CoolingWater_MM_SEED_model (rprops/Ramlibacter--CW): Fatty Acid Degradation
Organism: an organism or community that the file does not name
12 reactions and 30 genes.
The model file names no subsystems; reactions are grouped by the subsystem or pathway that their identifiers have in BiGG, VMH, KEGG or MetaCyc, so a group may be only a fragment of its pathway.

1. S 3 Hydroxybutanoyl CoA NAD plus oxidoreductase c1, EC 1.1.1.211, 1.1.1.35
   NAD + (S)-3-Hydroxybutyryl-CoA ⇌ NADH + H+ + Acetoacetyl-CoA  (cytosol_1)
   Genes: (Ga0182881_11261 and (Ga0182881_114037 or Ga0182881_11261)) or (Ga0182881_11261 or Ga0182881_114037)

2. S 3 Hydroxybutanoyl CoA hydro lyase c1, EC 4.2.1.-, 4.2.1.17, 4.2.1.55
   (S)-3-Hydroxybutyryl-CoA ⇌ H2O + Crotonyl-CoA  (cytosol_1)
   Genes: Ga0182881_111311

3. S 3 Hydroxybutanoyl CoA NAD plus oxidoreductase c2, EC 1.1.1.211, 1.1.1.35
   NAD + (S)-3-Hydroxybutyryl-CoA ⇌ NADH + H+ + Acetoacetyl-CoA  (cytosol_2)
   Genes: (unknown gene and Ga0182890_10217) or Ga0182890_10217

4. Acetyl CoA acetyl CoA C acetyltransferase c2, EC 2.3.1.9
   2 Acetyl-CoA ⇌ CoA + Acetoacetyl-CoA  (cytosol_2)
   Genes: Ga0182890_10847 or Ga0182890_10847

5. Glutaryl CoA acceptor 2 3 oxidoreductase decarboxylating c2, EC 1.3.99.7
   FAD + H+ + Glutaryl-CoA ⇌ CO2 + Crotonyl-CoA + FADH2  (cytosol_2)
   Genes: Ga0182890_10681

6. S 3 Hydroxybutanoyl CoA hydro lyase c2, EC 4.2.1.-, 4.2.1.17, 4.2.1.55
   (S)-3-Hydroxybutyryl-CoA ⇌ H2O + Crotonyl-CoA  (cytosol_2)
   Genes: Ga0182890_108186

7. S 3 Hydroxybutanoyl CoA NAD plus oxidoreductase c3, EC 1.1.1.211, 1.1.1.35
   NAD + (S)-3-Hydroxybutyryl-CoA ⇌ NADH + H+ + Acetoacetyl-CoA  (cytosol_3)
   Genes: (Ga0182879_104747 and (Ga0182879_101437 or Ga0182879_109159 or Ga0182879_101695 or Ga0182879_104747 or Ga0182879_109358)) or (Ga0182879_109159 or Ga0182879_101437 or Ga0182879_109358 or Ga0182879_101695 or Ga0182879_104747)

8. Acetyl CoA acetyl CoA C acetyltransferase c3, EC 2.3.1.9
   2 Acetyl-CoA ⇌ CoA + Acetoacetyl-CoA  (cytosol_3)
   Genes: (Ga0182879_100823 or Ga0182879_104746 or Ga0182879_101438) or (Ga0182879_104746 or Ga0182879_109250 or Ga0182879_101438)

9. primary_c3, EC 1.1.1.1, 1.1.1.71
   NAD + 1-Alcohol ⇌ NADH + H+ + RCHO  (cytosol_3)
   Genes: Ga0182879_109839 or Ga0182879_101365 or Ga0182879_101648

10. S 3 Hydroxybutanoyl CoA 3 epimerase c3, EC 5.1.2.3
   (S)-3-Hydroxybutyryl-CoA ⇌ (R)-3-Hydroxybutanoyl-CoA  (cytosol_3)
   Genes: Ga0182879_104747 or Ga0182879_104747

11. S 3 Hydroxybutanoyl CoA hydro lyase c3, EC 4.2.1.-, 4.2.1.17, 4.2.1.55
   (S)-3-Hydroxybutyryl-CoA ⇌ H2O + Crotonyl-CoA  (cytosol_3)
   Genes: Ga0182879_103914 or Ga0182879_101328 or Ga0182879_101442 or Ga0182879_109359 or Ga0182879_103046 or Ga0182879_103738 or Ga0182879_103039 or Ga0182879_109833 or Ga0182879_101437 or Ga0182879_101463 or Ga0182879_105885

12. Butanoyl CoA oxygen 2 oxidoreductase c3, EC 1.3.3.6, 1.3.8.1, 1.3.99.-
   Crotonyl-CoA + FADH2 → FAD + H+ + Butyryl-CoA  (cytosol_3)
   Genes: Ga0182879_100820

Genes: Ga0182881_11261, Ga0182881_114037, Ga0182881_111311, Ga0182890_10217, Ga0182890_10847, Ga0182890_10681, Ga0182890_108186, Ga0182879_104747, Ga0182879_101437, Ga0182879_109159, Ga0182879_101695, Ga0182879_109358, Ga0182879_100823, Ga0182879_104746, Ga0182879_101438, Ga0182879_109250, Ga0182879_100820, Ga0182879_109839, Ga0182879_101365, Ga0182879_101648, Ga0182879_103914, Ga0182879_101328, Ga0182879_101442, Ga0182879_109359, Ga0182879_103046, Ga0182879_103738, Ga0182879_103039, Ga0182879_109833, Ga0182879_101463, Ga0182879_105885